Transport, Inner Membrane in an organism or community that the file does not name (part 1 of 3)
Subsystem of ECOR31_model (tsuruubi/ECORMA), a genome-scale metabolic model of an organism or community that the file does not name. It holds 355 reactions and 338 genes.
The model file names no subsystems; reactions are grouped by the subsystem or pathway that their identifiers have in BiGG, VMH, KEGG or MetaCyc, so a group may be only a fragment of its pathway.

1. 1,2 diacylglycerol transport via flipping (periplasm to cytoplasm, n-C14:0)
   1,2-Diacyl-sn-glycerol (ditetradecanoyl, n-C14:0) [periplasm] -> 1,2-Diacyl-sn-glycerol (ditetradecanoyl, n-C14:0) [cytosol]

2. 1,2 diacylglycerol transport via flipping (periplasm to cytoplasm, n-C16:0)
   1,2-Diacyl-sn-glycerol (dihexadecanoyl, n-C16:0) [periplasm] -> 1,2-Diacyl-sn-glycerol (dihexadecanoyl, n-C16:0) [cytosol]

3. 1,2 diacylglycerol transport via flipping (periplasm to cytoplasm, n-C18:0)
   1,2-Diacyl-sn-glycerol (dioctadecanoyl, n-C18:0) [periplasm] -> 1,2-Diacyl-sn-glycerol (dioctadecanoyl, n-C18:0) [cytosol]

4. 1,2 diacylglycerol transport via flipping (periplasm to cytoplasm, n-C18:1)
   1,2-Diacyl-sn-glycerol (dioctadec-11-enoyl, n-C18:1) [periplasm] -> 1,2-Diacyl-sn-glycerol (dioctadec-11-enoyl, n-C18:1) [cytosol]

5. (R)-Propane-1,2-diol facilitated transport (periplasm)
   (R)-Propane-1,2-diol [periplasm] <-> (R)-Propane-1,2-diol [cytosol]

6. (S)-Propane-1,2-diol facilitated transport (periplasm)
   (S)-Propane-1,2-diol [periplasm] <-> (S)-Propane-1,2-diol [cytosol]

7. 1,3-propanediol transporter (facilitated diffusion, periplasm)
   1,3-Propanediol [periplasm] <-> 1,3-Propanediol [cytosol]

8. 1,4-alpha-D-glucan transport via ABC system (periplasm)
   1,4-alpha-D-glucan [periplasm] + ATP [cytosol] + H2O [cytosol] -> 1,4-alpha-D-glucan [cytosol] + ADP [cytosol] + H+ [cytosol] + Phosphate [cytosol]
   Genes: (ECOR31_cds_0563 and ECOR31_cds_3496) or (ECOR31_cds_3492 and ECOR31_cds_3494 and ECOR31_cds_3495 and ECOR31_cds_3496)

9. 2,3-diaminopropionate transport in via proton symport
   2,3-diaminopropionate [periplasm] + H+ [periplasm] -> 2,3-diaminopropionate [cytosol] + H+ [cytosol]

10. 2 5 diketo D gluconate transport via proton symport  reversible  periplasm
   2,5-diketo-D-gluconate [periplasm] + H+ [periplasm] -> 2,5-diketo-D-gluconate [cytosol] + H+ [cytosol]

11. 2-Acyl-sn-glycero-3-phosphatidate (n-C12:0) transporter via facilitated diffusion (periplasm)
   2-dodecanoyl-sn-glycerol 3-phosphate [periplasm] -> 2-dodecanoyl-sn-glycerol 3-phosphate [cytosol]
   Genes: ECOR31_cds_1209

12. 2-Acyl-sn-glycero-3-phosphatidate (n-C14:1) transporter via facilitated diffusion (periplasm)
   2-tetradec-7-enoyl-sn-glycerol 3-phosphate [periplasm] -> 2-tetradec-7-enoyl-sn-glycerol 3-phosphate [cytosol]
   Genes: ECOR31_cds_1209

13. 2-Acyl-sn-glycero-3-phosphatidate (n-C16:1) transporter via facilitated diffusion (periplasm)
   2-hexadec-9-enoyl-sn-glycerol 3-phosphate [periplasm] -> 2-hexadec-9-enoyl-sn-glycerol 3-phosphate [cytosol]
   Genes: ECOR31_cds_1209

14. 2-Acyl-sn-glycero-3-phosphoethanolamine (n-C12:0) transporter via facilitated diffusion (periplasm)
   2-Acyl-sn-glycero-3-phosphoethanolamine (n-C12:0) [periplasm] -> 2-Acyl-sn-glycero-3-phosphoethanolamine (n-C12:0) [cytosol]
   Genes: ECOR31_cds_1209

15. 2-Acyl-sn-glycero-3-phosphoethanolamine (n-C14:0) transporter via facilitated diffusion (periplasm)
   2-Acyl-sn-glycero-3-phosphoethanolamine (n-C14:0) [periplasm] -> 2-Acyl-sn-glycero-3-phosphoethanolamine (n-C14:0) [cytosol]
   Genes: ECOR31_cds_1209

16. 2-Acyl-sn-glycero-3-phosphoethanolamine (n-C14:1) transporter via facilitated diffusion (periplasm)
   2-Acyl-sn-glycero-3-phosphoethanolamine (n-C14:1) [periplasm] -> 2-Acyl-sn-glycero-3-phosphoethanolamine (n-C14:1) [cytosol]
   Genes: ECOR31_cds_1209

17. 2-Acyl-sn-glycero-3-phosphoethanolamine (n-C16:0) transporter via facilitated diffusion (periplasm)
   2-Acyl-sn-glycero-3-phosphoethanolamine (n-C16:0) [periplasm] -> 2-Acyl-sn-glycero-3-phosphoethanolamine (n-C16:0) [cytosol]
   Genes: ECOR31_cds_1209

18. 2-Acyl-sn-glycero-3-phosphoethanolamine (n-C16:1) transporter via facilitated diffusion (periplasm)
   2-Acyl-sn-glycero-3-phosphoethanolamine (n-C16:1) [periplasm] -> 2-Acyl-sn-glycero-3-phosphoethanolamine (n-C16:1) [cytosol]
   Genes: ECOR31_cds_1209

19. 2-Acyl-sn-glycero-3-phosphoethanolamine (n-C18:0) transporter via facilitated diffusion (periplasm)
   2-Acyl-sn-glycero-3-phosphoethanolamine (n-C18:0) [periplasm] -> 2-Acyl-sn-glycero-3-phosphoethanolamine (n-C18:0) [cytosol]
   Genes: ECOR31_cds_1209

20. 2-Acyl-sn-glycero-3-phosphoethanolamine (n-C18:1) transporter via facilitated diffusion (periplasm)
   2-Acyl-sn-glycero-3-phosphoethanolamine (n-C18:1) [periplasm] -> 2-Acyl-sn-glycero-3-phosphoethanolamine (n-C18:1) [cytosol]
   Genes: ECOR31_cds_1209

21. 2-Acyl-sn-glycero-3-phosphoglycerol (n-C12:0) transporter via facilitated diffusion (periplasm)
   2-Acyl-sn-glycero-3-phosphoglycerol (n-C12:0) [periplasm] -> 2-Acyl-sn-glycero-3-phosphoglycerol (n-C12:0) [cytosol]
   Genes: ECOR31_cds_1209

22. 2-Acyl-sn-glycero-3-phosphoglycerol (n-C14:0) transporter via facilitated diffusion (periplasm)
   2-Acyl-sn-glycero-3-phosphoglycerol (n-C14:0) [periplasm] -> 2-Acyl-sn-glycero-3-phosphoglycerol (n-C14:0) [cytosol]
   Genes: ECOR31_cds_1209

23. 2-Acyl-sn-glycero-3-phosphoglycerol (n-C14:1) transporter via facilitated diffusion (periplasm)
   2-Acyl-sn-glycero-3-phosphoglycerol (n-C14:1) [periplasm] -> 2-Acyl-sn-glycero-3-phosphoglycerol (n-C14:1) [cytosol]
   Genes: ECOR31_cds_1209

24. 2-Acyl-sn-glycero-3-phosphoglycerol (n-C16:0) transporter via facilitated diffusion (periplasm)
   2-Acyl-sn-glycero-3-phosphoglycerol (n-C16:0) [periplasm] -> 2-Acyl-sn-glycero-3-phosphoglycerol (n-C16:0) [cytosol]
   Genes: ECOR31_cds_1209

25. 2-Acyl-sn-glycero-3-phosphoglycerol (n-C16:1) transporter via facilitated diffusion (periplasm)
   2-Acyl-sn-glycero-3-phosphoglycerol (n-C16:1) [periplasm] -> 2-Acyl-sn-glycero-3-phosphoglycerol (n-C16:1) [cytosol]
   Genes: ECOR31_cds_1209

26. 2-Acyl-sn-glycero-3-phosphoglycerol (n-C18:0) transporter via facilitated diffusion (periplasm)
   2-Acyl-sn-glycero-3-phosphoglycerol (n-C18:0) [periplasm] -> 2-Acyl-sn-glycero-3-phosphoglycerol (n-C18:0) [cytosol]
   Genes: ECOR31_cds_1209

27. 2-Acyl-sn-glycero-3-phosphoglycerol (n-C18:1) transporter via facilitated diffusion (periplasm)
   2-Acyl-sn-glycero-3-phosphoglycerol (n-C18:1) [periplasm] -> 2-Acyl-sn-glycero-3-phosphoglycerol (n-C18:1) [cytosol]
   Genes: ECOR31_cds_1209

28. D Glycerate 2 phosphate phosphate antiporter periplasm
   D-Glycerate 2-phosphate [periplasm] + Phosphate [cytosol] -> D-Glycerate 2-phosphate [cytosol] + Phosphate [periplasm]
   Genes: ECOR31_cds_3437

29. H+/Isovalerate symport (periplasm)
   3-Methylbutanoic acid [periplasm] + H+ [periplasm] -> 3-Methylbutanoic acid [cytosol] + H+ [cytosol]

30. 3OXOADPt LPAREN pp RPAREN
   3-Oxoadipate [periplasm] + H+ [periplasm] -> 3-Oxoadipate [cytosol] + H+ [cytosol]

31. 3 Phospho D glycerate phosphate antiporter periplasm
   3-Phospho-D-glycerate [periplasm] + Phosphate [cytosol] -> 3-Phospho-D-glycerate [cytosol] + Phosphate [periplasm]
   Genes: ECOR31_cds_3437

32. P-aminobenzoyl glutamate:H+ symporter
   4-aminobenzoyl-glutamate [periplasm] + H+ [periplasm] -> 4-aminobenzoyl-glutamate [cytosol] + H+ [cytosol]
   Genes: ECOR31_cds_1699

33. 4-hydroxy-L-threonine transport
   4-Hydroxy-L-threonine [periplasm] + H+ [periplasm] -> 4-Hydroxy-L-threonine [cytosol] + H+ [cytosol]
   Genes: ECOR31_cds_1377

34. 5-Dehydro-D-gluconate transport via proton symport, reversible (periplasm)
   5-Dehydro-D-gluconate [periplasm] + H+ [periplasm] -> 5-Dehydro-D-gluconate [cytosol] + H+ [cytosol]
   Genes: ECOR31_cds_3420

35. Acetoacetate transport via proton symport  (periplasm)
   Acetoacetate [periplasm] + H+ [periplasm] -> Acetoacetate [cytosol] + H+ [cytosol]
   Genes: ECOR31_cds_1428

36. Acetaldehyde reversible transport (periplasm)
   Acetaldehyde [periplasm] <-> Acetaldehyde [cytosol]
   Genes: none (spontaneous)

37. N-acetylneuraminate proton symport (periplasm)
   N-Acetylneuraminate [periplasm] + H+ [periplasm] -> N-Acetylneuraminate [cytosol] + H+ [cytosol]
   Genes: ECOR31_cds_1274

38. Cisaconitate transport periplasm
   Cis-Aconitate [periplasm] -> Cis-Aconitate [cytosol]

39. O-Acetyl-L-serine export via facilitated transport
   O-Acetyl-L-serine [cytosol] -> O-Acetyl-L-serine [periplasm]
   Genes: ECOR31_cds_2073 or ECOR31_cds_2987 or ECOR31_cds_4596

40. Acetate reversible transport via proton symport (periplasm)
   Acetate [periplasm] + H+ [periplasm] -> Acetate [cytosol] + H+ [cytosol]
   Genes: ECOR31_cds_2696

41. Na+/Acetate symport (periplasm)
   Acetate [periplasm] + Sodium [periplasm] -> Acetate [cytosol] + Sodium [cytosol]
   Genes: ECOR31_cds_3454

42. Adenine transport via proton symport (reversible) (periplasm)
   Adenine [periplasm] + H+ [periplasm] -> Adenine [cytosol] + H+ [cytosol]
   Genes: ECOR31_cds_3217 or ECOR31_cds_3827 or ECOR31_cds_5005

43. Adenosine transport in via proton symport (periplasm)
   Adenosine [periplasm] + H+ [periplasm] -> Adenosine [cytosol] + H+ [cytosol]
   Genes: ECOR31_cds_2239 or ECOR31_cds_2409 or ECOR31_cds_4459

44. AEP transport via ABC system periplasm
   2-Aminoethylphosphonate [periplasm] + ATP [cytosol] + H2O [cytosol] -> 2-Aminoethylphosphonate [cytosol] + ADP [cytosol] + H+ [cytosol] + Phosphate [cytosol]
   Genes: ECOR31_cds_4419 or ECOR31_cds_4736 or (ECOR31_cds_0875 and ECOR31_cds_0876 and ECOR31_cds_0877)

45. 2-oxoglutarate reversible transport via symport (periplasm)
   2-Oxoglutarate [periplasm] + H+ [periplasm] -> 2-Oxoglutarate [cytosol] + H+ [cytosol]
   Genes: ECOR31_cds_2997

46. D-alanyl-D-alanine (DalaDala) transport via ABC system (periplasm)
   D-Alanyl-D-alanine [periplasm] + ATP [cytosol] + H2O [cytosol] -> ADP [cytosol] + D-Alanyl-D-alanine [cytosol] + H+ [cytosol] + Phosphate [cytosol]
   Genes: (ECOR31_cds_1651 and ECOR31_cds_1653 and ECOR31_cds_1654) or (ECOR31_cds_1651 and ECOR31_cds_1653 and ECOR31_cds_1655) or (ECOR31_cds_0964 and ECOR31_cds_1651 and ECOR31_cds_1653 and ECOR31_cds_1654) or (ECOR31_cds_4543 and ECOR31_cds_4544 and ECOR31_cds_4545 and ECOR31_cds_4546) or (ECOR31_cds_4543 and ECOR31_cds_4545 and ECOR31_cds_4546 and ECOR31_cds_4547) or (ECOR31_cds_3027 and ECOR31_cds_3028 and ECOR31_cds_3029 and ECOR31_cds_3030 and ECOR31_cds_3031) or (ECOR31_cds_4543 and ECOR31_cds_4544 and ECOR31_cds_4545 and ECOR31_cds_4546 and ECOR31_cds_4547)

47. Allantoin transport in via proton symport (periplasm)
   Allantoin [periplasm] + H+ [periplasm] -> Allantoin [cytosol] + H+ [cytosol]
   Genes: ECOR31_cds_3847

48. D-allose transport via ABC system (periplasm)
   D-Allose [periplasm] + ATP [cytosol] + H2O [cytosol] -> ADP [cytosol] + D-Allose [cytosol] + H+ [cytosol] + Phosphate [cytosol]
   Genes: ECOR31_cds_2103

49. L-asparagine reversible transport via proton symport (periplasm)
   L-Asparagine [periplasm] + H+ [periplasm] -> L-Asparagine [cytosol] + H+ [cytosol]
   Genes: ECOR31_cds_3699

50. Arsenite efflux via ATP hydrolysis (periplasm), EC 3.6.3.16
   Arsenite [cytosol] + ATP [cytosol] + H2O [cytosol] -> ADP [cytosol] + Arsenite [periplasm] + H+ [cytosol] + Phosphate [cytosol]
   Genes: ECOR31_cds_2649

51. Arsenate reversible transport via symport (periplasm)
   Arsenate [periplasm] + H+ [periplasm] -> Arsenate [cytosol] + H+ [cytosol]

52. L-aspartate transport via ABC system (periplasm), EC 3.6.3.21
   L-Aspartate [periplasm] + ATP [cytosol] + H2O [cytosol] -> ADP [cytosol] + L-Aspartate [cytosol] + H+ [cytosol] + Phosphate [cytosol]
   Genes: (ECOR31_cds_1223 and ECOR31_cds_1224 and ECOR31_cds_1225) or (ECOR31_cds_1848 and ECOR31_cds_1849 and ECOR31_cds_1850) or (ECOR31_cds_1848 and ECOR31_cds_1849 and ECOR31_cds_1850 and ECOR31_cds_1851)

53. L-aspartate uptake via facillitated diffusion
   L-Aspartate [periplasm] <-> L-Aspartate [cytosol]
   Genes: ECOR31_cds_4315

54. Succinate:aspartate antiporter (periplasm)
   L-Aspartate [periplasm] + Succinate [cytosol] <-> L-Aspartate [cytosol] + Succinate [periplasm]
   Genes: ECOR31_cds_1885 or ECOR31_cds_4148 or ECOR31_cds_4656

55. Succinate transport via diffusion in (periplasm)
   Succinate [periplasm] <-> Succinate [cytosol]
   Genes: ECOR31_cds_4315

56. Citrate transport via succinate antiport (periplasm)
   Citrate [periplasm] + Succinate [cytosol] -> Citrate [cytosol] + Succinate [periplasm]
   Genes: ECOR31_cds_1894

57. Succinate transport via proton symport (2 H) (periplasm)
   2 H+ [periplasm] + Succinate [periplasm] -> 2 H+ [cytosol] + Succinate [cytosol]
   Genes: ECOR31_cds_2696 or ECOR31_cds_3011

58. Succinate:fumarate antiporter (periplasm)
   Fumarate [periplasm] + Succinate [cytosol] <-> Fumarate [cytosol] + Succinate [periplasm]
   Genes: ECOR31_cds_1885 or ECOR31_cds_4148 or ECOR31_cds_4656

59. Fumarate transport via diffusion in (periplasm)
   Fumarate [periplasm] <-> Fumarate [cytosol]
   Genes: ECOR31_cds_4315

60. Succintate transport via proton symport (3 H) (periplasm)
   3 H+ [periplasm] + Succinate [periplasm] -> 3 H+ [cytosol] + Succinate [cytosol]
   Genes: ECOR31_cds_4148 or ECOR31_cds_4656

61. Succinate:malate antiporter (periplasm)
   L-Malate [periplasm] + Succinate [cytosol] <-> L-Malate [cytosol] + Succinate [periplasm]
   Genes: ECOR31_cds_1885 or ECOR31_cds_4148 or ECOR31_cds_4656

62. Succinate:D-tartrate antiporter (periplasm)
   Succinate [cytosol] + D-tartrate [periplasm] <-> Succinate [periplasm] + D-tartrate [cytosol]
   Genes: ECOR31_cds_4656

63. Tartrate/succinate antiporter (periplasm)
   Succinate [cytosol] + L-tartrate [periplasm] <-> Succinate [periplasm] + L-tartrate [cytosol]
   Genes: ECOR31_cds_2118

64. Aspartate transport via proton symport (2 H) (periplasm)
   L-Aspartate [periplasm] + 2 H+ [periplasm] -> L-Aspartate [cytosol] + 2 H+ [cytosol]
   Genes: ECOR31_cds_3011

65. L-asparate transport via proton symport (3 H) (periplasm)
   L-Aspartate [periplasm] + 3 H+ [periplasm] -> L-Aspartate [cytosol] + 3 H+ [cytosol]
   Genes: ECOR31_cds_4148 or ECOR31_cds_4656

66. L-aspartate transport in via proton symport (periplasm)
   L-Aspartate [periplasm] + H+ [periplasm] -> L-Aspartate [cytosol] + H+ [cytosol]
   Genes: ECOR31_cds_3442

67. Beta-alanine transport in via proton symport (periplasm)
   Beta-Alanine [periplasm] + H+ [periplasm] -> Beta-Alanine [cytosol] + H+ [cytosol]
   Genes: ECOR31_cds_3324 or ECOR31_cds_3365

68. Butanesulfonate transport via ABC system (periplasm)
   ATP [cytosol] + Butanesulfonate [periplasm] + H2O [cytosol] -> ADP [cytosol] + Butanesulfonate [cytosol] + H+ [cytosol] + Phosphate [cytosol]
   Genes: ECOR31_cds_0239 or ECOR31_cds_0241 or (ECOR31_cds_0239 and ECOR31_cds_0241) or (ECOR31_cds_0239 and ECOR31_cds_0242) or (ECOR31_cds_0563 and ECOR31_cds_0883) or (ECOR31_cds_0239 and ECOR31_cds_0241 and ECOR31_cds_0242) or (ECOR31_cds_0881 and ECOR31_cds_0882 and ECOR31_cds_0883)

69. Butyrate transport via proton symport, reversible (periplasm)
   Butyrate (n-C4:0) [periplasm] + H+ [periplasm] -> Butyrate (n-C4:0) [cytosol] + H+ [cytosol]
   Genes: ECOR31_cds_1428

70. Benzoate transport in via proton symport (periplasm)
   Benzoate [periplasm] + H+ [periplasm] -> Benzoate [cytosol] + H+ [cytosol]
   Genes: ECOR31_cds_1146

71. L-Cysteinylglycine (Cys-Gly) transport via ABC system (periplasm)
   ATP [cytosol] + Cys Gly [periplasm] + H2O [cytosol] -> ADP [cytosol] + Cys Gly [cytosol] + H+ [cytosol] + Phosphate [cytosol]
   Genes: (ECOR31_cds_1651 and ECOR31_cds_1653 and ECOR31_cds_1654) or (ECOR31_cds_1651 and ECOR31_cds_1653 and ECOR31_cds_1655) or (ECOR31_cds_0964 and ECOR31_cds_1651 and ECOR31_cds_1653 and ECOR31_cds_1654) or (ECOR31_cds_3027 and ECOR31_cds_3028 and ECOR31_cds_3029 and ECOR31_cds_3030 and ECOR31_cds_3031)

72. Cinnamic acid transport  diffusion  periplasm
   Trans-Cinnamate [cytosol] <-> Trans-Cinnamate [periplasm]

73. Citrate proton symport periplasm
   Citrate [periplasm] + H+ [periplasm] -> Citrate [cytosol] + H+ [cytosol]
   Genes: ECOR31_cds_2542

74. CO2 transporter via diffusion (periplasm)
   CO2 [periplasm] <-> CO2 [cytosol]
   Genes: none (spontaneous)

75. L-carnitine transport via ABC system (periplasm)
   ATP [cytosol] + L-Carnitine [periplasm] + H2O [cytosol] -> ADP [cytosol] + L-Carnitine [cytosol] + H+ [cytosol] + Phosphate [cytosol]
   Genes: ECOR31_cds_1058 or (ECOR31_cds_1058 and ECOR31_cds_1059 and ECOR31_cds_1060)

76. L-carnitine outward transport (H+ antiport)
   L-Carnitine [periplasm] + H+ [periplasm] -> L-Carnitine [cytosol] + H+ [cytosol]
   Genes: ECOR31_cds_4671

77. Carnitine/butyrobetaine antiporter (periplasm)
   L-Carnitine [periplasm] + Gamma-butyrobetaine [cytosol] -> L-Carnitine [cytosol] + Gamma-butyrobetaine [periplasm]
   Genes: ECOR31_cds_2727

78. Chromate transport via ABC system (periplasm)
   ATP [cytosol] + Chromate [periplasm] + H2O [cytosol] -> ADP [cytosol] + Chromate [cytosol] + H+ [cytosol] + Phosphate [cytosol]
   Genes: ECOR31_cds_0875

79. Cytosine transport in via proton symport (periplasm)
   Cytosine [periplasm] + H+ [periplasm] -> Cytosine [cytosol] + H+ [cytosol]
   Genes: ECOR31_cds_0851

80. Crotonobetaine transport via ABC system (periplasm)
   ATP [cytosol] + Crotonobetaine [periplasm] + H2O [cytosol] -> ADP [cytosol] + Crotonobetaine [cytosol] + H+ [cytosol] + Phosphate [cytosol]
   Genes: ECOR31_cds_1058 or (ECOR31_cds_1058 and ECOR31_cds_1059 and ECOR31_cds_1060)

81. Cronobetaine outward transport (H+ antiport)
   Crotonobetaine [periplasm] + H+ [periplasm] <-> Crotonobetaine [cytosol] + H+ [cytosol]
   Genes: ECOR31_cds_4671

82. Cyanate transport via proton symport  periplasm
   Hydrogen cyanide [periplasm] + H+ [periplasm] -> Hydrogen cyanide [cytosol] + H+ [cytosol]
   Genes: ECOR31_cds_0599

83. Cyanate transport via proton symport (periplasm)
   Cyanate [periplasm] + H+ [periplasm] -> Cyanate [cytosol] + H+ [cytosol]
   Genes: ECOR31_cds_0856

84. Cytidine transport in via proton symport (periplasm)
   Cytidine [periplasm] + H+ [periplasm] -> Cytidine [cytosol] + H+ [cytosol]
   Genes: ECOR31_cds_2409 or ECOR31_cds_4459

85. Deoxyadenosine transport in via proton symport (periplasm)
   Deoxyadenosine [periplasm] + H+ [periplasm] -> Deoxyadenosine [cytosol] + H+ [cytosol]
   Genes: ECOR31_cds_2239 or ECOR31_cds_2409 or ECOR31_cds_4459

86. D-alanine transport in via proton symport (periplasm)
   D-Alanine [periplasm] + H+ [periplasm] -> D-Alanine [cytosol] + H+ [cytosol]
   Genes: ECOR31_cds_3324 or ECOR31_cds_3365

87. M-diaminopimelic acid ABC transport (periplasm)
   Meso-2,6-Diaminoheptanedioate [periplasm] + ATP [cytosol] + H2O [cytosol] -> Meso-2,6-Diaminoheptanedioate [cytosol] + ADP [cytosol] + H+ [cytosol] + Phosphate [cytosol]
   Genes: ECOR31_cds_0731

88. Deoxycytidine transport in via proton symport (periplasm)
   Deoxycytidine [periplasm] + H+ [periplasm] -> Deoxycytidine [cytosol] + H+ [cytosol]
   Genes: ECOR31_cds_2239 or ECOR31_cds_2409 or ECOR31_cds_4459

89. 2-dehydro-3-deoxy-D-gluconate transport via proton symport, reversible (periplasm)
   2-Dehydro-3-deoxy-D-gluconate [periplasm] + H+ [periplasm] -> 2-Dehydro-3-deoxy-D-gluconate [cytosol] + H+ [cytosol]
   Genes: ECOR31_cds_2485

90. Deoxyguanosine transport in via proton symport (periplasm)
   Deoxyguanosine [periplasm] + H+ [periplasm] -> Deoxyguanosine [cytosol] + H+ [cytosol]
   Genes: ECOR31_cds_2239 or ECOR31_cds_2409

91. Dihydroxyacetone transport via facilitated diffusion (periplasm)
   Dihydroxyacetone [periplasm] <-> Dihydroxyacetone [cytosol]

92. Deoxyinosine transport in via proton symport (periplasm)
   Deoxyinosine [periplasm] + H+ [periplasm] -> Deoxyinosine [cytosol] + H+ [cytosol]
   Genes: ECOR31_cds_2239 or ECOR31_cds_2409

93. Deoxy D ribose transport via proton symport periplasm
   Deoxyribose [periplasm] + H+ [periplasm] -> Deoxyribose [cytosol] + H+ [cytosol]

94. D-serine transport in via proton symport (periplasm)
   H+ [periplasm] + D-Serine [periplasm] -> H+ [cytosol] + D-Serine [cytosol]
   Genes: ECOR31_cds_3324 or ECOR31_cds_3365

95. Deoxyuridine transport in via proton symport (periplasm)
   Deoxyuridine [periplasm] + H+ [periplasm] -> Deoxyuridine [cytosol] + H+ [cytosol]
   Genes: ECOR31_cds_2239 or ECOR31_cds_2409 or ECOR31_cds_4459

96. 1-deoxy-d-xyluose transport
   1-deoxy-D-xylulose [periplasm] + H+ [periplasm] -> 1-deoxy-D-xylulose [cytosol] + H+ [cytosol]

97. D-lactate transport via proton symport (periplasm)
   H+ [periplasm] + D-Lactate [periplasm] -> H+ [cytosol] + D-Lactate [cytosol]
   Genes: ECOR31_cds_2210 or ECOR31_cds_3776

98. Ethanolamine transport in via proton symport
   Ethanolamine [periplasm] + H+ [periplasm] -> Ethanolamine [cytosol] + H+ [cytosol]
   Genes: ECOR31_cds_3560

99. Ethanesulfonate transport via ABC system (periplasm)
   ATP [cytosol] + Ethanesulfonate [periplasm] + H2O [cytosol] -> ADP [cytosol] + Ethanesulfonate [cytosol] + H+ [cytosol] + Phosphate [cytosol]
   Genes: ECOR31_cds_0239 or ECOR31_cds_0241 or (ECOR31_cds_0239 and ECOR31_cds_0241) or (ECOR31_cds_0239 and ECOR31_cds_0242) or (ECOR31_cds_0239 and ECOR31_cds_0241 and ECOR31_cds_0242)

100. Ethanol reversible transport via diffusion (periplasm)
   Ethanol [periplasm] <-> Ethanol [cytosol]
   Genes: none (spontaneous)

101. FAD transporter, periplasm
   FAD [cytosol] -> FAD [periplasm]
   Genes: ECOR31_cds_2051

102. Formaldehyde transport via diffusion (periplasm)
   Formaldehyde [periplasm] <-> Formaldehyde [cytosol]
   Genes: none (spontaneous)

103. Iron (II) transport via ABC system (GTP) (periplasm)
   Fe2+ [periplasm] + GTP [cytosol] + H2O [cytosol] -> Fe2+ [cytosol] + GDP [cytosol] + H+ [cytosol] + Phosphate [cytosol]
   Genes: ECOR31_cds_2912

104. Iron (III) transport via ABC system (GTP) (periplasm)
   Iron (Fe3+) [periplasm] + GTP [cytosol] + H2O [cytosol] -> Iron (Fe3+) [cytosol] + GDP [cytosol] + H+ [cytosol] + Phosphate [cytosol]
   Genes: ECOR31_cds_2912

105. Enterochelin transport2 via ABC system periplasm
   ATP [cytosol] + Enterochelin [cytosol] + H2O [cytosol] -> ADP [cytosol] + Enterochelin [periplasm] + H+ [cytosol] + Phosphate [cytosol]
   Genes: ECOR31_cds_4588

106. Enterochelin transport (secretion)
   Enterochelin [cytosol] + H+ [periplasm] -> Enterochelin [periplasm] + H+ [cytosol]
   Genes: ECOR31_cds_1918

107. FMN transporter, periplasm
   FMN C17H19N4O9P [cytosol] -> FMN C17H19N4O9P [periplasm]
   Genes: ECOR31_cds_2051

108. Fructoselysine transport via proton symport (periplasm)
   Fructoselysine [periplasm] + H+ [periplasm] -> Fructoselysine [cytosol] + H+ [cytosol]
   Genes: ECOR31_cds_3661

109. D-fructuronate transport via proton symport, reversible (periplasm)
   D-Fructuronate [periplasm] + H+ [periplasm] -> D-Fructuronate [cytosol] + H+ [cytosol]
   Genes: ECOR31_cds_3104

110. L-fucose transport via proton symport (periplasm)
   L-Fucose [periplasm] + H+ [periplasm] -> L-Fucose [cytosol] + H+ [cytosol]
   Genes: ECOR31_cds_1178

111. Fumarate transport via proton symport (2 H) (periplasm)
   Fumarate [periplasm] + 2 H+ [periplasm] -> Fumarate [cytosol] + 2 H+ [cytosol]
   Genes: ECOR31_cds_3011

112. Fumarate transport via proton symport (3 H) (periplasm)
   Fumarate [periplasm] + 3 H+ [periplasm] -> Fumarate [cytosol] + 3 H+ [cytosol]
   Genes: ECOR31_cds_1885 or ECOR31_cds_4148 or ECOR31_cds_4656

113. Sn-glycerol-3-phosphocholine transport via ABC system (periplasm)
   ATP [cytosol] + Sn-Glycero-3-phosphocholine [periplasm] + H2O [cytosol] -> ADP [cytosol] + Sn-Glycero-3-phosphocholine [cytosol] + H+ [cytosol] + Phosphate [cytosol]
   Genes: ECOR31_cds_1673 or (ECOR31_cds_0875 and ECOR31_cds_2569 and ECOR31_cds_2570) or (ECOR31_cds_0875 and ECOR31_cds_2568 and ECOR31_cds_2569 and ECOR31_cds_2570) or (ECOR31_cds_2567 and ECOR31_cds_2568 and ECOR31_cds_2569 and ECOR31_cds_2570)

114. Sn-glycerol-3-phosphoethanolamine transport via ABC system (periplasm)
   ATP [cytosol] + Sn-Glycero-3-phosphoethanolamine [periplasm] + H2O [cytosol] -> ADP [cytosol] + Sn-Glycero-3-phosphoethanolamine [cytosol] + H+ [cytosol] + Phosphate [cytosol]
   Genes: ECOR31_cds_1673 or (ECOR31_cds_0875 and ECOR31_cds_2569 and ECOR31_cds_2570) or (ECOR31_cds_0875 and ECOR31_cds_2568 and ECOR31_cds_2569 and ECOR31_cds_2570) or (ECOR31_cds_2567 and ECOR31_cds_2568 and ECOR31_cds_2569 and ECOR31_cds_2570)

115. Sn-glycerol-3-phosphoglycerol transport via ABC system (periplasm)
   ATP [cytosol] + Glycerophosphoglycerol [periplasm] + H2O [cytosol] -> ADP [cytosol] + Glycerophosphoglycerol [cytosol] + H+ [cytosol] + Phosphate [cytosol]
   Genes: ECOR31_cds_1673 or (ECOR31_cds_0875 and ECOR31_cds_2569 and ECOR31_cds_2570) or (ECOR31_cds_0875 and ECOR31_cds_2568 and ECOR31_cds_2569 and ECOR31_cds_2570) or (ECOR31_cds_2567 and ECOR31_cds_2568 and ECOR31_cds_2569 and ECOR31_cds_2570)

116. Sn-glycerol-3-phosphoethanolamine transport via ABC system (periplasm)
   ATP [cytosol] + Sn-Glycero-3-phospho-1-inositol [periplasm] + H2O [cytosol] -> ADP [cytosol] + Sn-Glycero-3-phospho-1-inositol [cytosol] + H+ [cytosol] + Phosphate [cytosol]
   Genes: ECOR31_cds_1673 or (ECOR31_cds_0875 and ECOR31_cds_2569 and ECOR31_cds_2570) or (ECOR31_cds_0875 and ECOR31_cds_2568 and ECOR31_cds_2569 and ECOR31_cds_2570) or (ECOR31_cds_2567 and ECOR31_cds_2568 and ECOR31_cds_2569 and ECOR31_cds_2570)

117. Sn-glycerol-3-phosphoserine transport via ABC system (periplasm)
   ATP [cytosol] + Glycerophosphoserine [periplasm] + H2O [cytosol] -> ADP [cytosol] + Glycerophosphoserine [cytosol] + H+ [cytosol] + Phosphate [cytosol]
   Genes: ECOR31_cds_1673 or (ECOR31_cds_0875 and ECOR31_cds_2569 and ECOR31_cds_2570) or (ECOR31_cds_0875 and ECOR31_cds_2568 and ECOR31_cds_2569 and ECOR31_cds_2570) or (ECOR31_cds_2567 and ECOR31_cds_2568 and ECOR31_cds_2569 and ECOR31_cds_2570)

118. L-galactonate transport via proton symport (periplasm)
   L-Galactonate [periplasm] + H+ [periplasm] -> L-Galactonate [cytosol] + H+ [cytosol]
   Genes: ECOR31_cds_3140

119. D-galactonate transport via proton symport (periplasm)
   D-Galactonate [periplasm] + H+ [periplasm] -> D-Galactonate [cytosol] + H+ [cytosol]
   Genes: ECOR31_cds_3242

120. D-galactarte transport via proton symport, reversible (periplasm)
   D-Galactarate [periplasm] + H+ [periplasm] -> D-Galactarate [cytosol] + H+ [cytosol]
   Genes: ECOR31_cds_1166 or ECOR31_cds_1368 or ECOR31_cds_1453

121. D-galacturonate transport via proton symport, reversible (periplasm)
   D-Galacturonate [periplasm] + H+ [periplasm] -> D-Galacturonate [cytosol] + H+ [cytosol]
   Genes: ECOR31_cds_0336 or ECOR31_cds_1398 or ECOR31_cds_3835

122. D-galactose transport via ABC system (periplasm), EC 3.6.3.17
   ATP [cytosol] + D-Galactose [periplasm] + H2O [cytosol] -> ADP [cytosol] + D-Galactose [cytosol] + H+ [cytosol] + Phosphate [cytosol]
   Genes: ECOR31_cds_2830 or (ECOR31_cds_2829 and ECOR31_cds_2831) or (ECOR31_cds_3385 and ECOR31_cds_3386) or (ECOR31_cds_2829 and ECOR31_cds_2830 and ECOR31_cds_2831) or (ECOR31_cds_3384 and ECOR31_cds_3386 and ECOR31_cds_3387) or (ECOR31_cds_3384 and ECOR31_cds_3385 and ECOR31_cds_3386 and ECOR31_cds_3387)

123. D-galactose transport in via proton symport (periplasm)
   D-Galactose [periplasm] + H+ [periplasm] -> D-Galactose [cytosol] + H+ [cytosol]
   Genes: ECOR31_cds_2261

124. D-Glucosamine 6-phosphate transport via phosphate antiport (periplasm)
   D-Glucosamine 6-phosphate [periplasm] + 2 Phosphate [cytosol] -> D-Glucosamine 6-phosphate [cytosol] + 2 Phosphate [periplasm]

125. D-gluconate transport via proton symport, reversible (periplasm)
   D-Gluconate [periplasm] + H+ [periplasm] -> D-Gluconate [cytosol] + H+ [cytosol]
   Genes: ECOR31_cds_2558 or ECOR31_cds_3104 or ECOR31_cds_3420 or ECOR31_cds_3621

126. D-glucarate transport via proton symport, reversible (periplasm)
   D-Glucarate [periplasm] + H+ [periplasm] -> D-Glucarate [cytosol] + H+ [cytosol]
   Genes: ECOR31_cds_1166 or ECOR31_cds_1368 or ECOR31_cds_1453

127. D-glucuronate transport via proton symport, reversible (periplasm)
   D-Glucuronate [periplasm] + H+ [periplasm] -> D-Glucuronate [cytosol] + H+ [cytosol]
   Genes: ECOR31_cds_0336 or ECOR31_cds_1398 or ECOR31_cds_2485 or ECOR31_cds_3835

128. D-glucose transport via ABC system (periplasm), EC 3.6.3.17
   ATP [cytosol] + D-Glucose [periplasm] + H2O [cytosol] -> ADP [cytosol] + D-Glucose [cytosol] + H+ [cytosol] + Phosphate [cytosol]
   Genes: ECOR31_cds_2830 or (ECOR31_cds_2829 and ECOR31_cds_2831) or (ECOR31_cds_2829 and ECOR31_cds_2830 and ECOR31_cds_2831)

129. D-glucose transport in via proton symport (periplasm)
   D-Glucose [periplasm] + H+ [periplasm] -> D-Glucose [cytosol] + H+ [cytosol]
   Genes: ECOR31_cds_2261

130. L-glutamine transport via ABC system (periplasm), EC 3.6.3.21
   ATP [cytosol] + L-Glutamine [periplasm] + H2O [cytosol] -> ADP [cytosol] + L-Glutamine [cytosol] + H+ [cytosol] + Phosphate [cytosol]
   Genes: ECOR31_cds_0370 and ECOR31_cds_0371 and ECOR31_cds_0372